Model Exported from COBRA Toolbox (emilpaulitz/PCM): fatty acid synthesis
Organism: an organism or community that the file does not name
67 reactions and 23 genes.

1. A-CoA carboxylase, EC 6.4.1.2
   Adenosine 5-triphosphate + [FA0705] CoA 2:0 [Acetyl coenzyme A] + Bicarbonate + 0.658896 prot_G00539 + 0.473828 prot_G01356 + 0.2256 prot_G01396 + 0.513437 prot_P56765 => Adenosine 5-diphosphate + Orthophosphate + H+, proton + [FA0705] CoA 3:1;O2 [Malonyl-Coenzyme A]  (chloroplast)
   Genes: ATKyr_1_2G38480 and ATKyr_1_5G23220 and ATKyr_1_5G35730 and AtCg00500

2. enoyl-(acyl carrier protein) reductase, EC 1.3.1.9
   [FA0706] 4:1(2E)-acp [But-2-enoyl-(acyl-carrier-protein)] + NADH + H+, proton + 0.104088 prot_G00620 => [FA0706] 4:0-acp [Butyryl-(acyl-carrier-protein)] + NAD+  (chloroplast)
   Genes: ATKyr_1_2G15260

3. ketoacyl-(ACP) synthase I, EC 2.3.1.41
   [FA0706] 4:0-acp [Butyryl-(acyl-carrier-protein)] + H+, proton + Malonyl-acyl-carrier-protein + 0.021103 prot_G01536 => holo-[acyl-carrier-protein] + CO2, carbon dioxide + [FA0706] 6:1;O-acp [3-Oxohexanoyl-(acyl-carrier-protein)]  (chloroplast)
   Genes: ATKyr_1_5G45530

4. malonyl-CoA:[acyl-carrier-protein] S-malonyltransferase, EC 2.3.1.39, 2.3.1.85, 2.3.1.86, 2.3.1.-
   [FA0705] CoA 3:1;O2 [Malonyl-Coenzyme A] + holo-[acyl-carrier-protein] + 0.00561551 prot_G00560 => Malonyl-acyl-carrier-protein + CoA  (chloroplast)
   Genes: ATKyr_1_2G30760

5. ketoacyl-(ACP) synthase III, EC 2.3.1.180
   [FA0705] CoA 2:0 [Acetyl coenzyme A] + H+, proton + Malonyl-acyl-carrier-protein + 0.35255 prot_G00030 => [FA0706] 4:0-acp [Acetoacetyl-(acyl-carrier-protein)] + CO2, carbon dioxide + CoA  (chloroplast)
   Genes: ATKyr_1_1G55600

6. 3-oxoacyl-(acyl-carrier-protein) reductase, EC 1.1.1.100
   [FA0706] 4:0-acp [Acetoacetyl-(acyl-carrier-protein)] + NADPH + H+, proton + 0.0223866 prot_G00112 => NADP+ + [FA0706] 4:0;3OH-acp [(3R)-3-Hydroxybutanoyl-(acyl-carrier-protein)]  (chloroplast)
   Genes: ATKyr_1_1G32600

7. 3-hydroxyacyl-(acyl-carrier-protein) dehydratase, EC 4.2.1.59
   [FA0706] 4:0;3OH-acp [(3R)-3-Hydroxybutanoyl-(acyl-carrier-protein)] + 0.922723 prot_G00528 => [FA0706] 4:1(2E)-acp [But-2-enoyl-(acyl-carrier-protein)] + H2O, water  (chloroplast)
   Genes: ATKyr_1_2G23400

8. acyl-ACP Thioesterase, EC 3.1.2.14
   H2O, water + [FA0706] 16:0-acp [Hexadecanoyl-[acyl-carrier-protein]] + 1.74689 prot_G00233 => H+, proton + holo-[acyl-carrier-protein] + [FA0101] FA 16:0  (chloroplast)
   Genes: ATKyr_1_1G17340

9. enoyl-(acyl carrier protein) reductase, EC 1.3.1.9
   NADH + H+, proton + 0.104088 prot_G00620 + [FA0706] 6:1(2E)-acp [trans-Hex-2-enoyl-(acyl-carrier-protein)] => [FA0706] 6:0-acp [Hexanoyl-(acyl-carrier-protein)] + NAD+  (chloroplast)
   Genes: ATKyr_1_2G15260

10. ketoacyl-(ACP) synthase I, EC 2.3.1.41
   H+, proton + Malonyl-acyl-carrier-protein + [FA0706] 6:0-acp [Hexanoyl-(acyl-carrier-protein)] + 0.021103 prot_G01536 => holo-[acyl-carrier-protein] + CO2, carbon dioxide + [FA0706] 8:1;O-acp [3-Oxooctanoyl-(acyl-carrier-protein)]  (chloroplast)
   Genes: ATKyr_1_5G45530

11. dodecanoyl-[acyl-carrier-protein] hydrolase (reversible), EC 3.1.2.21
   H+, proton + holo-[acyl-carrier-protein] + Dodecanoic acid + 146.683 prot_Q42561 => H2O, water + [FA0706] 12:0-acp [Lauroyl-(acyl-carrier-protein)]  (chloroplast)
   Genes: At3g25110

12. acyl-ACP Thioesterase, EC 3.1.2.14
   H2O, water + [FA0706] 16:0-acp [Hexadecanoyl-[acyl-carrier-protein]] + 1.56396 prot_G00884 => H+, proton + holo-[acyl-carrier-protein] + [FA0101] FA 16:0  (chloroplast)
   Genes: ATKyr_1_3G34240

13. enoyl-(acyl carrier protein) reductase, EC 1.3.1.9
   NADH + H+, proton + 0.104088 prot_G00620 + [FA0706] 8:1(2E)-acp [trans-Oct-2-enoyl-(acyl-carrier-protein)] => [FA0706] 8:0-acp [Octanoyl-(acyl-carrier-protein)] + NAD+  (chloroplast)
   Genes: ATKyr_1_2G15260

14. ketoacyl-(ACP) synthase I, EC 2.3.1.41
   H+, proton + Malonyl-acyl-carrier-protein + [FA0706] 8:0-acp [Octanoyl-(acyl-carrier-protein)] + 0.021103 prot_G01536 => holo-[acyl-carrier-protein] + CO2, carbon dioxide + [FA0706] 10:1;O-acp [3-Oxodecanoyl-(acyl-carrier-protein)]  (chloroplast)
   Genes: ATKyr_1_5G45530

15. dodecanoyl-[acyl-carrier-protein] hydrolase (reversible), EC 3.1.2.21
   H+, proton + holo-[acyl-carrier-protein] + Dodecanoic acid + 3.57146 prot_Q9SV64 => H2O, water + [FA0706] 12:0-acp [Lauroyl-(acyl-carrier-protein)]  (chloroplast)
   Genes: At4g13050

16. acyl-ACP Thioesterase, EC 3.1.2.14
   H2O, water + [FA0706] 18:0-acp [Stearoyl-(acyl-carrier-protein)] + 1.74689 prot_G00233 => H+, proton + holo-[acyl-carrier-protein] + [FA0101] FA 18:0  (chloroplast)
   Genes: ATKyr_1_1G17340

17. enoyl-(acyl carrier protein) reductase, EC 1.3.1.9
   NADH + H+, proton + [FA0706] 10:1(2E)-acp [10:1(2E)-acp [trans-Dec-2-enoyl-(acyl-carrier-protein)]] + 0.104088 prot_G00620 => [FA0706] 10:0-acp [Decanoyl-(acyl-carrier-protein)] + NAD+  (chloroplast)
   Genes: ATKyr_1_2G15260

18. ketoacyl-(ACP) synthase I, EC 2.3.1.41
   H+, proton + Malonyl-acyl-carrier-protein + [FA0706] 10:0-acp [Decanoyl-(acyl-carrier-protein)] + 0.021103 prot_G01536 => holo-[acyl-carrier-protein] + CO2, carbon dioxide + [FA0706] 12:1;O-acp [3-Oxododecanoyl-(acyl-carrier-protein)]  (chloroplast)
   Genes: ATKyr_1_5G45530

19. octanoyl-[acyl-carrier protein] hydrolase (reversible), EC 3.1.2.21
   holo-[acyl-carrier-protein] + Octanoic acid + 0.446876 prot_standard => H2O, water + [FA0706] 8:0-acp [Octanoyl-(acyl-carrier-protein)]  (chloroplast)

20. acyl-ACP Thioesterase, EC 3.1.2.14
   H2O, water + [FA0706] 18:0-acp [Stearoyl-(acyl-carrier-protein)] + 1.56396 prot_G00884 => H+, proton + holo-[acyl-carrier-protein] + [FA0101] FA 18:0  (chloroplast)
   Genes: ATKyr_1_3G34240

21. enoyl-(acyl carrier protein) reductase, EC 1.3.1.9
   NADH + H+, proton + 0.104088 prot_G00620 + [FA0706] 12:1(2E)-acp [trans-Dodec-2-enoyl-(acyl-carrier-protein)] => [FA0706] 12:0-acp [Lauroyl-(acyl-carrier-protein)] + NAD+  (chloroplast)
   Genes: ATKyr_1_2G15260

22. ketoacyl-(ACP) synthase I, EC 2.3.1.41
   H+, proton + Malonyl-acyl-carrier-protein + [FA0706] 12:0-acp [Lauroyl-(acyl-carrier-protein)] + 0.021103 prot_G01536 => holo-[acyl-carrier-protein] + CO2, carbon dioxide + [FA0706] 14:1;O-acp [3-Oxotetradecanoyl-(acyl-carrier-protein)]  (chloroplast)
   Genes: ATKyr_1_5G45530

23. decanoyl-[acyl-carrier protein] hydrolase (reversible), EC 3.1.2.21
   H+, proton + holo-[acyl-carrier-protein] + Decanoic acid + 0.446876 prot_standard => H2O, water + [FA0706] 10:0-acp [Decanoyl-(acyl-carrier-protein)]  (chloroplast)

24. acyl-ACP Thioesterase, EC 3.1.2.14
   H2O, water + [FA0706] 18:1(9Z)-acp [Oleoyl-(acyl-carrier-protein)] + 1.74689 prot_G00233 => H+, proton + holo-[acyl-carrier-protein] + [FA0101] FA 18:1(9Z)  (chloroplast)
   Genes: ATKyr_1_1G17340

25. enoyl-(acyl carrier protein) reductase, EC 1.3.1.9
   NADH + H+, proton + 0.104088 prot_G00620 + [FA0706] 14:1(2E)-acp [trans-Tetradec-2-enoyl-(acyl-carrier-protein)] => [FA0706] 14:0-acp [Tetradecanoyl-(acyl-carrier-protein)] + NAD+  (chloroplast)
   Genes: ATKyr_1_2G15260

26. ketoacyl-(ACP) synthase I, EC 2.3.1.41
   H+, proton + Malonyl-acyl-carrier-protein + [FA0706] 14:0-acp [Tetradecanoyl-(acyl-carrier-protein)] + 0.021103 prot_G01536 => holo-[acyl-carrier-protein] + CO2, carbon dioxide + [FA0706] 16:1;O-acp [3-Oxohexadecanoyl-(acyl-carrier-protein)]  (chloroplast)
   Genes: ATKyr_1_5G45530

27. 3-oxoacyl-(acyl-carrier-protein) reductase, EC 1.1.1.100
   NADPH + H+, proton + [FA0706] 16:1;O-acp [3-Oxohexadecanoyl-(acyl-carrier-protein)] + 0.0223866 prot_G00112 => NADP+ + [FA0706] 16:0;O-acp [(3R)-3-Hydroxypalmitoyl-(acyl-carrier-protein)]  (chloroplast)
   Genes: ATKyr_1_1G32600

28. 3-hydroxyacyl-(acyl-carrier-protein) dehydratase, EC 4.2.1.59
   [FA0706] 16:0;O-acp [(3R)-3-Hydroxypalmitoyl-(acyl-carrier-protein)] + 0.922723 prot_G00528 => H2O, water + [FA0706] 16:1(2E)-acp [trans-Hexadec-2-enoyl-(acyl-carrier-protein)]  (chloroplast)
   Genes: ATKyr_1_2G23400

29. acyl-ACP Thioesterase, EC 3.1.2.14
   H2O, water + [FA0706] 18:1(9Z)-acp [Oleoyl-(acyl-carrier-protein)] + 1.56396 prot_G00884 => H+, proton + holo-[acyl-carrier-protein] + [FA0101] FA 18:1(9Z)  (chloroplast)
   Genes: ATKyr_1_3G34240

30. enoyl-(acyl carrier protein) reductase, EC 1.3.1.9
   NADH + H+, proton + 0.104088 prot_G00620 + [FA0706] 16:1(2E)-acp [trans-Hexadec-2-enoyl-(acyl-carrier-protein)] => [FA0706] 16:0-acp [Hexadecanoyl-[acyl-carrier-protein]] + NAD+  (chloroplast)
   Genes: ATKyr_1_2G15260

31. ketoacyl-(ACP) synthase II, EC 2.3.1.179
   H+, proton + Malonyl-acyl-carrier-protein + [FA0706] 16:0-acp [Hexadecanoyl-[acyl-carrier-protein]] + 0.446876 prot_standard => holo-[acyl-carrier-protein] + CO2, carbon dioxide + [FA0706] 18:1;O-acp [3-Oxostearoyl-(acyl-carrier-protein)]  (chloroplast)

32. 3-oxoacyl-(acyl-carrier-protein) reductase, EC 1.1.1.100
   NADPH + H+, proton + [FA0706] 18:1;O-acp [3-Oxostearoyl-(acyl-carrier-protein)] + 0.0223866 prot_G00112 => NADP+ + [FA0706] 18:0;O-acp [(R)-3-Hydroxyoctadecanoyl-(acyl-carrier-protein)]  (chloroplast)
   Genes: ATKyr_1_1G32600

33. 3-hydroxyacyl-(acyl-carrier-protein) dehydratase, EC 4.2.1.59
   [FA0706] 18:0;O-acp [(R)-3-Hydroxyoctadecanoyl-(acyl-carrier-protein)] + 0.922723 prot_G00528 => H2O, water + [FA0706] 18:1(2E)-acp [trans-Octadec-2-enoyl-(acyl-carrier-protein)]  (chloroplast)
   Genes: ATKyr_1_2G23400

34. dodecanoyl-[acyl-carrier-protein] hydrolase, EC 3.1.2.21
   H2O, water + [FA0706] 12:0-acp [Lauroyl-(acyl-carrier-protein)] + 0.00288514 prot_Q42561 => H+, proton + holo-[acyl-carrier-protein] + Dodecanoic acid  (chloroplast)
   Genes: At3g25110

35. enoyl-(acyl carrier protein) reductase, EC 1.3.1.9
   NADH + H+, proton + 0.104088 prot_G00620 + [FA0706] 18:1(2E)-acp [trans-Octadec-2-enoyl-(acyl-carrier-protein)] => [FA0706] 18:0-acp [Stearoyl-(acyl-carrier-protein)] + NAD+  (chloroplast)
   Genes: ATKyr_1_2G15260

36. stearoyl-(acyl-carrier-protein) 9-desaturase, EC 1.14.19.2
   O2, oxygen + 2 H+, proton + 2 Reduced ferredoxin + [FA0706] 18:0-acp [Stearoyl-(acyl-carrier-protein)] + 12.6023 prot_G00345 => 2 H2O, water + 2 Oxidized ferredoxin + [FA0706] 18:1(9Z)-acp [Oleoyl-(acyl-carrier-protein)]  (chloroplast)
   Genes: ATKyr_1_1G42410

37. dodecanoyl-[acyl-carrier-protein] hydrolase, EC 3.1.2.21
   H2O, water + [FA0706] 12:0-acp [Lauroyl-(acyl-carrier-protein)] + 0.00298494 prot_Q9SV64 => H+, proton + holo-[acyl-carrier-protein] + Dodecanoic acid  (chloroplast)
   Genes: At4g13050

38. 3-oxoacyl-(acyl-carrier-protein) reductase, EC 1.1.1.100
   NADPH + H+, proton + [FA0706] 6:1;O-acp [3-Oxohexanoyl-(acyl-carrier-protein)] + 0.0223866 prot_G00112 => NADP+ + [FA0706] 6:0;O-acp [(R)-3-Hydroxyhexanoyl-(acyl-carrier-protein)]  (chloroplast)
   Genes: ATKyr_1_1G32600

39. 3-hydroxyacyl-(acyl-carrier-protein) dehydratase, EC 4.2.1.59
   [FA0706] 6:0;O-acp [(R)-3-Hydroxyhexanoyl-(acyl-carrier-protein)] + 0.922723 prot_G00528 => H2O, water + [FA0706] 6:1(2E)-acp [trans-Hex-2-enoyl-(acyl-carrier-protein)]  (chloroplast)
   Genes: ATKyr_1_2G23400

40. octanoyl-[acyl-carrier protein] hydrolase, EC 3.1.2.21
   H2O, water + [FA0706] 8:0-acp [Octanoyl-(acyl-carrier-protein)] + 0.446876 prot_standard => holo-[acyl-carrier-protein] + Octanoic acid  (chloroplast)

41. decanoyl-[acyl-carrier protein] hydrolase, EC 3.1.2.21
   H2O, water + [FA0706] 10:0-acp [Decanoyl-(acyl-carrier-protein)] + 0.446876 prot_standard => H+, proton + holo-[acyl-carrier-protein] + Decanoic acid  (chloroplast)

42. 3-oxoacyl-(acyl-carrier-protein) reductase, EC 1.1.1.100
   NADPH + H+, proton + [FA0706] 8:1;O-acp [3-Oxooctanoyl-(acyl-carrier-protein)] + 0.0223866 prot_G00112 => NADP+ + [FA0706] 8:1;O-acp [(3R)-3-Hydroxyoctanoyl-(acyl-carrier-protein)]  (chloroplast)
   Genes: ATKyr_1_1G32600

43. 3-hydroxyacyl-(acyl-carrier-protein) dehydratase, EC 4.2.1.59
   [FA0706] 8:1;O-acp [(3R)-3-Hydroxyoctanoyl-(acyl-carrier-protein)] + 0.922723 prot_G00528 => H2O, water + [FA0706] 8:1(2E)-acp [trans-Oct-2-enoyl-(acyl-carrier-protein)]  (chloroplast)
   Genes: ATKyr_1_2G23400

44. tetradecanoyl-[acyl-carrier protein] hydrolase, EC 3.1.2.14
   H2O, water + [FA0706] 14:0-acp [Tetradecanoyl-(acyl-carrier-protein)] + 1.8649 prot_Q42561 => holo-[acyl-carrier-protein] + Tetradecanoic acid  (chloroplast)
   Genes: At3g25110
   Note: Imported from aragem model, gpr from Uniprot

45. tetradecanoyl-[acyl-carrier protein] hydrolase, EC 3.1.2.14
   H2O, water + [FA0706] 14:0-acp [Tetradecanoyl-(acyl-carrier-protein)] + 1.92941 prot_Q9SV64 => holo-[acyl-carrier-protein] + Tetradecanoic acid  (chloroplast)
   Genes: At4g13050
   Note: Imported from aragem model, gpr from Uniprot

46. 3-hydroxyacyl-(acyl-carrier-protein) dehydratase, EC 4.2.1.59
   [FA0706] 8:1;O-acp [(3R)-3-Hydroxyoctanoyl-(acyl-carrier-protein)] + 0.918761 prot_G01226 => H2O, water + [FA0706] 8:1(2E)-acp [trans-Oct-2-enoyl-(acyl-carrier-protein)]  (chloroplast)
   Genes: ATKyr_1_5G18500

47. 3-oxoacyl-(acyl-carrier-protein) reductase, EC 1.1.1.100
   NADPH + H+, proton + [FA0706] 10:1;O-acp [3-Oxodecanoyl-(acyl-carrier-protein)] + 0.0223866 prot_G00112 => NADP+ + [FA0706] 10:0;O-acp [(R)-3-Hydroxydecanoyl-(acyl-carrier-protein)]  (chloroplast)
   Genes: ATKyr_1_1G32600

48. 3-hydroxyacyl-(acyl-carrier-protein) dehydratase, EC 4.2.1.59
   [FA0706] 10:0;O-acp [(R)-3-Hydroxydecanoyl-(acyl-carrier-protein)] + 0.922723 prot_G00528 => H2O, water + [FA0706] 10:1(2E)-acp [10:1(2E)-acp [trans-Dec-2-enoyl-(acyl-carrier-protein)]]  (chloroplast)
   Genes: ATKyr_1_2G23400

49. 3-hydroxyacyl-(acyl-carrier-protein) dehydratase, EC 4.2.1.59
   [FA0706] 10:0;O-acp [(R)-3-Hydroxydecanoyl-(acyl-carrier-protein)] + 0.918761 prot_G01226 => H2O, water + [FA0706] 10:1(2E)-acp [10:1(2E)-acp [trans-Dec-2-enoyl-(acyl-carrier-protein)]]  (chloroplast)
   Genes: ATKyr_1_5G18500

50. 3-oxoacyl-(acyl-carrier-protein) reductase, EC 1.1.1.100
   NADPH + H+, proton + [FA0706] 12:1;O-acp [3-Oxododecanoyl-(acyl-carrier-protein)] + 0.0223866 prot_G00112 => NADP+ + [FA0706] 12:0;O-acp [(R)-3-Hydroxydodecanoyl-(acyl-carrier-protein)]  (chloroplast)
   Genes: ATKyr_1_1G32600

51. 3-hydroxyacyl-(acyl-carrier-protein) dehydratase, EC 4.2.1.59
   [FA0706] 12:0;O-acp [(R)-3-Hydroxydodecanoyl-(acyl-carrier-protein)] + 0.922723 prot_G00528 => H2O, water + [FA0706] 12:1(2E)-acp [trans-Dodec-2-enoyl-(acyl-carrier-protein)]  (chloroplast)
   Genes: ATKyr_1_2G23400

52. 3-hydroxyacyl-(acyl-carrier-protein) dehydratase, EC 4.2.1.59
   [FA0706] 12:0;O-acp [(R)-3-Hydroxydodecanoyl-(acyl-carrier-protein)] + 0.918761 prot_G01226 => H2O, water + [FA0706] 12:1(2E)-acp [trans-Dodec-2-enoyl-(acyl-carrier-protein)]  (chloroplast)
   Genes: ATKyr_1_5G18500

53. 3-oxoacyl-(acyl-carrier-protein) reductase, EC 1.1.1.100
   NADPH + H+, proton + [FA0706] 14:1;O-acp [3-Oxotetradecanoyl-(acyl-carrier-protein)] + 0.0223866 prot_G00112 => NADP+ + [FA0706] 14:0;O-acp [(3R)-3-Hydroxytetradecanoyl-(acyl-carrier-protein)]  (chloroplast)
   Genes: ATKyr_1_1G32600

54. 3-hydroxyacyl-(acyl-carrier-protein) dehydratase, EC 4.2.1.59
   [FA0706] 14:0;O-acp [(3R)-3-Hydroxytetradecanoyl-(acyl-carrier-protein)] + 0.922723 prot_G00528 => H2O, water + [FA0706] 14:1(2E)-acp [trans-Tetradec-2-enoyl-(acyl-carrier-protein)]  (chloroplast)
   Genes: ATKyr_1_2G23400

55. 3-hydroxyacyl-(acyl-carrier-protein) dehydratase, EC 4.2.1.59
   [FA0706] 14:0;O-acp [(3R)-3-Hydroxytetradecanoyl-(acyl-carrier-protein)] + 0.918761 prot_G01226 => H2O, water + [FA0706] 14:1(2E)-acp [trans-Tetradec-2-enoyl-(acyl-carrier-protein)]  (chloroplast)
   Genes: ATKyr_1_5G18500

56. stearoyl-(acyl-carrier-protein) 9-desaturase, EC 1.14.19.2
   O2, oxygen + 2 H+, proton + 2 Reduced ferredoxin + [FA0706] 18:0-acp [Stearoyl-(acyl-carrier-protein)] + 13.0613 prot_G00479 => 2 H2O, water + 2 Oxidized ferredoxin + [FA0706] 18:1(9Z)-acp [Oleoyl-(acyl-carrier-protein)]  (chloroplast)
   Genes: ATKyr_1_2G44130

57. stearoyl-(acyl-carrier-protein) 9-desaturase, EC 1.14.19.2
   O2, oxygen + 2 H+, proton + 2 Reduced ferredoxin + [FA0706] 18:0-acp [Stearoyl-(acyl-carrier-protein)] + 13.5112 prot_G00794 => 2 H2O, water + 2 Oxidized ferredoxin + [FA0706] 18:1(9Z)-acp [Oleoyl-(acyl-carrier-protein)]  (chloroplast)
   Genes: ATKyr_1_3G11680

58. stearoyl-(acyl-carrier-protein) 9-desaturase, EC 1.14.19.2
   O2, oxygen + 2 H+, proton + 2 Reduced ferredoxin + [FA0706] 18:0-acp [Stearoyl-(acyl-carrier-protein)] + 13.1341 prot_G00809 => 2 H2O, water + 2 Oxidized ferredoxin + [FA0706] 18:1(9Z)-acp [Oleoyl-(acyl-carrier-protein)]  (chloroplast)
   Genes: ATKyr_1_3G11690

59. stearoyl-(acyl-carrier-protein) 9-desaturase, EC 1.14.19.2
   O2, oxygen + 2 H+, proton + 2 Reduced ferredoxin + [FA0706] 18:0-acp [Stearoyl-(acyl-carrier-protein)] + 12.9675 prot_G00894 => 2 H2O, water + 2 Oxidized ferredoxin + [FA0706] 18:1(9Z)-acp [Oleoyl-(acyl-carrier-protein)]  (chloroplast)
   Genes: ATKyr_1_3G11700

60. stearoyl-(acyl-carrier-protein) 9-desaturase, EC 1.14.19.2
   O2, oxygen + 2 H+, proton + 2 Reduced ferredoxin + [FA0706] 18:0-acp [Stearoyl-(acyl-carrier-protein)] + 13.1212 prot_G01522 => 2 H2O, water + 2 Oxidized ferredoxin + [FA0706] 18:1(9Z)-acp [Oleoyl-(acyl-carrier-protein)]  (chloroplast)
   Genes: ATKyr_1_5G23930

61. stearoyl-(acyl-carrier-protein) 9-desaturase, EC 1.14.19.2
   O2, oxygen + 2 H+, proton + 2 Reduced ferredoxin + [FA0706] 18:0-acp [Stearoyl-(acyl-carrier-protein)] + 12.9512 prot_G01494 => 2 H2O, water + 2 Oxidized ferredoxin + [FA0706] 18:1(9Z)-acp [Oleoyl-(acyl-carrier-protein)]  (chloroplast)
   Genes: ATKyr_1_5G23940

62. 3-hydroxyacyl-(acyl-carrier-protein) dehydratase, EC 4.2.1.59
   [FA0706] 6:0;O-acp [(R)-3-Hydroxyhexanoyl-(acyl-carrier-protein)] + 0.918761 prot_G01226 => H2O, water + [FA0706] 6:1(2E)-acp [trans-Hex-2-enoyl-(acyl-carrier-protein)]  (chloroplast)
   Genes: ATKyr_1_5G18500

63. 3-hydroxyacyl-(acyl-carrier-protein) dehydratase, EC 4.2.1.59
   [FA0706] 18:0;O-acp [(R)-3-Hydroxyoctadecanoyl-(acyl-carrier-protein)] + 0.918761 prot_G01226 => H2O, water + [FA0706] 18:1(2E)-acp [trans-Octadec-2-enoyl-(acyl-carrier-protein)]  (chloroplast)
   Genes: ATKyr_1_5G18500

64. 3-hydroxyacyl-(acyl-carrier-protein) dehydratase, EC 4.2.1.59
   [FA0706] 16:0;O-acp [(3R)-3-Hydroxypalmitoyl-(acyl-carrier-protein)] + 0.918761 prot_G01226 => H2O, water + [FA0706] 16:1(2E)-acp [trans-Hexadec-2-enoyl-(acyl-carrier-protein)]  (chloroplast)
   Genes: ATKyr_1_5G18500

65. 3-hydroxyacyl-(acyl-carrier-protein) dehydratase, EC 4.2.1.59
   [FA0706] 4:0;3OH-acp [(3R)-3-Hydroxybutanoyl-(acyl-carrier-protein)] + 0.918761 prot_G01226 => [FA0706] 4:1(2E)-acp [But-2-enoyl-(acyl-carrier-protein)] + H2O, water  (chloroplast)
   Genes: ATKyr_1_5G18500

66. malonyl-CoA:[acyl-carrier-protein] S-malonyltransferase (reversible), EC 2.3.1.39, 2.3.1.85, 2.3.1.86, 2.3.1.-
   Malonyl-acyl-carrier-protein + CoA + 0.00561551 prot_G00560 => [FA0705] CoA 3:1;O2 [Malonyl-Coenzyme A] + holo-[acyl-carrier-protein]  (chloroplast)
   Genes: ATKyr_1_2G30760

67. A-CoA carboxylase, EC 6.4.1.2
   Adenosine 5-triphosphate + [FA0705] CoA 2:0 [Acetyl coenzyme A] + Bicarbonate + 0.658896 prot_G00539 + 0.241694 prot_G01278 + 0.473828 prot_G01356 + 0.513437 prot_P56765 => Adenosine 5-diphosphate + Orthophosphate + H+, proton + [FA0705] CoA 3:1;O2 [Malonyl-Coenzyme A]  (chloroplast)
   Genes: ATKyr_1_2G38480 and ATKyr_1_5G24080 and ATKyr_1_5G35730 and AtCg00500